# Cardiolipin Biosynthesis CL(i-15:0/18:2(9Z,11Z)/25:0/a-25:0) (SMP0242424)

Organism: Homo sapiens
Category: Metabolite Pathway / Metabolic

## Description
Cardiolipin (CL) is an important component of the inner mitochondrial membrane where it constitutes about 20% of the total lipid composition. It is essential for the optimal function of numerous enzymes that are involved in mitochondrial energy metabolism (Wikipedia). Cardiolipin biosynthesis occurs mainly in the mitochondria, but there also exists an alternative synthesis route for CDP-diacylglycerol that takes place in the endoplasmic reticulum. This second route may supplement this pathway. All membrane-localized enzymes are coloured dark green in the image. First, dihydroxyacetone phosphate (or glycerone phosphate) from glycolysis is used by the cytosolic enzyme glycerol-3-phosphate dehydrogenase [NAD(+)] to synthesize sn-glycerol 3-phosphate. Second, the mitochondrial outer membrane enzyme glycerol-3-phosphate acyltransferase esterifies an acyl-group to the sn-1 position of sn-glycerol 3-phosphate to form 1-acyl-sn-glycerol 3-phosphate (lysophosphatidic acid or LPA). Third, the enzyme 1-acyl-sn-glycerol-3-phosphate acyltransferase converts LPA into phosphatidic acid (PA or 1,2-diacyl-sn-glycerol 3-phosphate) by esterifying an acyl-group to the sn-2 position of the glycerol backbone. PA is then transferred to the inner mitochondrial membrane to continue cardiolipin synthesis. Fourth, magnesium-dependent phosphatidate cytidylyltransferase catalyzes the conversion of PA into CDP-diacylglycerol. Fifth, CDP-diacylglycerol--glycerol-3-phosphate 3-phosphatidyltransferase synthesizes phosphatidylglycerophosphate (PGP). Sixth, phosphatidylglycerophosphatase and protein-tyrosine phosphatase dephosphorylates PGP to form phosphatidylglycerol (PG). Last, cardiolipin synthase catalyzes the synthesis of cardiolipin by transferring a phosphatidyl group from a second CDP-diacylglycerol to PG. It requires a divalent metal cation cofactor.

## Proteins
Glycerol-3-phosphate dehydrogenase [NAD(+)], cytoplasmic (GPD1, P21695); 1-Acyl-sn-glycerol-3-phosphate acyltransferase epsilon (AGPAT5, Q9NUQ2); Phosphatidate cytidylyltransferase 2 (CDS2, O95674); CDP-diacylglycerol--glycerol-3-phosphate 3-phosphatidyltransferase, mitochondrial (PGS1, Q32NB8); Phosphatidylglycerophosphatase and protein-tyrosine phosphatase 1 (PTPMT1, Q8WUK0); Cardiolipin synthase (CRLS1, Q9UJA2); Glycerol-3-phosphate acyltransferase

## Genes in the diagram
GPAM

## Metabolites
(9Z,11Z)-Octadecadienoyl-CoA; CDP-DG(i-15:0/18:2(9Z,11Z)); Coenzyme A; Cytidine monophosphate; Cytidine triphosphate; Dihydroxyacetone phosphate; Glycerol 3-phosphate; Hydrogen Ion; Isopentadecanoyl-CoA; LysoPA(i-15:0/0:0); NAD; NADH; PG(16:0/16:0); Phosphate; Pyrophosphate; Water

## Reactions among these elements
1. Dihydroxyacetone phosphate + NADH => Glycerol 3-phosphate + NAD; catalyst: Glycerol-3-phosphate dehydrogenase [NAD(+)], cytoplasmic (GPD1)
2. Isopentadecanoyl-CoA + Glycerol 3-phosphate => Coenzyme A + LysoPA(i-15:0/0:0); catalyst: Glycerol-3-phosphate acyltransferase

## References
PMID 16678169, PMID 21173190, PMID 22409430, PMID 18238778, PMID 16460752, PMID 24549054, PMID 7772607, PMID 14702039, PMID 17974005